AGORA2 Cutibacterium acnes TypeIA2 P acn31: Folate metabolism
Organism: Cutibacterium acnes TypeIA2 P acn31
30 reactions and 31 genes.

reaction | equation | compartment | EC | gene rule | PMID
ADCS: 4-amino-4-deoxychorismate synthase | chorismate + L-glutamine → 4-amino-4-deoxychorismate + L-glutamate | cytosol | 2.6.1.85 | 1114969.3.2025_21_22.peg or 1114969.3.2025_21_22.peg | -
ADCL: 4-aminobenzoate synthase | 4-amino-4-deoxychorismate → 4-Aminobenzoate + H+ + Pyruvate | cytosol | 4.1.3.38 | 1114969.3.2312.peg | -
DHPS: dihydropteroate synthase | 2-Amino-4-hydroxy-6-hydroxymethyl-7,8-dihydropteridine + 4-Aminobenzoate → Dihydropteroate + H2O | cytosol | 2.5.1.15 | (TIA2EST36_RS01390 or WP_002517047.1) or WP_014166958.1 | -
DHFS: dihydrofolate synthase | ATP + Dihydropteroate + L-glutamate → ADP + 7,8-Dihydrofolate + H+ + phosphate | cytosol | 6.3.2.12 | 1114969.3.861_11_19.peg | -
DHFOR2: dihydrofolate reductase | 7,8-Dihydrofolate + NADP+ ⇌ Folate + NADPH | cytosol | 1.5.1.3 | TIA2EST36_RS08250 | -
DHFR: Dihydrofolate Reductase | 7,8-Dihydrofolate + H+ + NADPH ⇌ NADP+ + 5,6,7,8-Tetrahydrofolate | cytosol | 1.5.1.3 | 1114969.3.1714_12.peg | -
5MTHFGLUNFT: 5-Formyltetrahydrofolate:L-glutamate N-formiminotransferase | 5-formyltetrahydrofolate(2-) + L-glutamate ⇌ H+ + N-Formyl-L-glutamate + 5,6,7,8-Tetrahydrofolate | cytosol | - | TIA2EST36_RS05925 or WP_002517988.1 | -
FPGS_tm: TetrahydrofolateL-glutamate gamma-ligase (ADP-forming) | ATP + L-glutamate + 5,6,7,8-Tetrahydrofolate → ADP + H+ + phosphate + Tetrahydrofolyl-[Glu](2) | cytosol | 6.3.2.17 | 1114969.3.861_11_19.peg | -
FTHFL: Formate-Tetrahydrofolate Ligase | ATP + Formate + 5,6,7,8-Tetrahydrofolate → 10-Formyltetrahydrofolate + ADP + phosphate | cytosol | 6.3.2.17 | WP_032496461.1 or TIA2EST36_RS00235 | -
FPGS7: Folylpolyglutamate Synthetase (10Fthf) | 10-Formyltetrahydrofolate + ATP + 4 L-glutamate → 10-formyltetrahydrofolate-[Glu](5) + ADP + 3 H2O + H+ + phosphate | cytosol | 6.3.2.17 | TIA2EST36_RS04125 and TIA2EST36_RS04125 | -
FTHFD: formyltetrahydrofolate deformylase | 10-Formyltetrahydrofolate + H2O → Formate + H+ + 5,6,7,8-Tetrahydrofolate | cytosol | 3.5.1.10 | WP_002516034.1 or TIA2EST36_RS08590 | -
GLUFORT: Glutamate formiminotransferase (EC 2.1.2.5) @ Glutamate formyltransferase | 5-Formiminotetrahydrofolate + L-glutamate ⇌ N-Formimidoyl-L-glutamate + H+ + 5,6,7,8-Tetrahydrofolate | cytosol | 2.1.2.5 | WP_002517988.1 or TIA2EST36_RS05925 | -
GLYCL: Glycine Cleavage System | Glycine + NAD+ + 5,6,7,8-Tetrahydrofolate → CO2 + 5,10-Methylenetetrahydrofolate + NADH + Ammonium | cytosol | 2.1.2.10 | WP_002515979.1 or TIA2EST36_RS08635 | -
METFR: methylenetetrahydrofolate reductase NADPH2 | 5-Methyltetrahydrofolate + NADP+ ⇌ 2 H+ + 5,10-Methylenetetrahydrofolate + NADPH | cytosol | 1.5.1.20 | TIA2EST36_RS03710 | -
MTHFD: Methylenetetrahydrofolate Dehydrogenase (NADP) | 5,10-Methylenetetrahydrofolate + NADP+ ⇌ 5,10-Methenyltetrahydrofolate + NADPH | cytosol | 1.5.1.5 | TIA2EST36_RS08610 and TIA2EST36_RS08610 | -
FOMETR: aminomethyltransferase | 5-formyltetrahydrofolate(2-) + H+ ⇌ H2O + 5,10-Methenyltetrahydrofolate | cytosol | - | TIA2EST36_RS08635 or WP_002515979.1 | -
MTHFC: Methenyltetrahydrofolate Cyclohydrolase | H2O + 5,10-Methenyltetrahydrofolate ⇌ 10-Formyltetrahydrofolate + H+ | cytosol | 3.5.4.9 | (WP_032496461.1 or TIA2EST36_RS00235) or (TIA2EST36_RS08610 and TIA2EST36_RS08610) | -
THFHL: rxn03005 | N2-Formyl-N1-(5-phospho-D-ribosyl)glycinamide + 2 H+ + 5,6,7,8-Tetrahydrofolate ⇌ N1-(5-Phospho-D-ribosyl)glycinamide + H2O + 5,10-Methenyltetrahydrofolate | cytosol | - | TIA2EST36_RS08635 or WP_002515979.1 | -
FOLD3: dihydropteroate synthase | 2-Amino-4-hydroxy-6-hydroxymethyl-7,8-dihydropteridine diphosphate + 4-Aminobenzoate → Dihydropteroate + Diphosphate | cytosol | 2.5.1.15 | 1114969.3.293.peg | -
AKP1: alkaline phosphatase (Dihydroneopterin) | 7,8-dihydroneopterin 3-triphosphate(4-) + 3 H2O → Dihydroneopterin + 2 H+ + 3 phosphate | cytosol | 3.1.3.1 | WP_002524882.1 or WP_002515785.1 or WP_002515940.1 or WP_002515873.1 | -
DHNPA: dihydroneopterin aldolase | Dihydroneopterin → 2-Amino-4-hydroxy-6-hydroxymethyl-7,8-dihydropteridine + glycolaldehyde | cytosol | 4.1.2.25 | 1114969.3.294_7.peg | -
HPPK: 2-amino-4-hydroxy-6-hydroxymethyldihydropteridine diphosphokinase | 2-Amino-4-hydroxy-6-hydroxymethyl-7,8-dihydropteridine + ATP → 2-Amino-4-hydroxy-6-hydroxymethyl-7,8-dihydropteridine diphosphate + AMP + H+ | cytosol | 2.7.6.3 | 1114969.3.295.peg | -
DAPMDH: Meso-diaminopimelate D-dehydrogenase | meso-2,6-Diaminoheptanedioate + H2O + NADP+ ⇌ H+ + L-2-Amino-6-oxopimelate + NADPH + Ammonium | cytosol | 1.4.1.16 | 1114969.3.1306.peg | -
DNTPPA: Dihydroneopterin triphosphate pyrophosphatase | 7,8-dihydroneopterin 3-triphosphate(4-) + H2O → Dihydroneopterin monophosphate + H+ + Diphosphate | cytosol | 3.6.1.- | - | -
DNMPPA: Dihydroneopterin monophosphate dephosphorylase | Dihydroneopterin monophosphate + H2O → Dihydroneopterin + phosphate | cytosol | 3.6.1.- | - | -
FTHFCL: 5-Formethyltetrahydrofolate Cyclo-Ligase | 5-formyltetrahydrofolate(2-) + ATP → ADP + 5,10-Methenyltetrahydrofolate + phosphate | cytosol | 6.3.3.2 | (TIA2EST36_RS02460 or WP_002517401.1) or TIA2EST36_RS10775 | -
r0120: GTP 7, 8-8, 9-Dihydrolase | GTP + H2O → Formamidopyrimidine nucleoside triphosphate | cytosol | 3.5.4.16 | TIA2EST36_RS01350 | -
r0775: Formamidopyrimidine Nucleoside Triphosphate 7, 8-8, 9-Dihydrolase | Formamidopyrimidine nucleoside triphosphate + H2O → 2,5-Diaminopyrimidine nucleoside triphosphate + Formate + H+ | cytosol | 3.5.4.16 | TIA2EST36_RS01350 | -
r0777: GTP 7, 8-8, 9-Dihydrolase | 2,5-Diaminopyrimidine nucleoside triphosphate → 2,5-Diamino-6-(5-triphosphoryl-3,4-trihydroxy-2-oxopentyl)- amino-4-oxopyrimidine | cytosol | 3.5.4.16 | TIA2EST36_RS01350 | -
r0708: 2-Amino-4-Hydroxy-6- (Erythro-1, 2, 3-Trihydroxypropyl) Dihydropteridine Triphosphate 7, 8-8, 9-Dihydrolase | 7,8-dihydroneopterin 3-triphosphate(4-) + H2O → 2,5-Diamino-6-(5-triphosphoryl-3,4-trihydroxy-2-oxopentyl)- amino-4-oxopyrimidine | cytosol | 3.5.4.16 | TIA2EST36_RS01350 | -